Model Exported from COBRA Toolbox (27410/group-assingment-team-10): Arabinose Metabolism
Organism: Yarrowia lipolytica CLIB122
3 reactions and 3 genes.

1. D arabinose 1 dehydrogenase NAD (ARAB1D1), EC 1.1.1.116, 1.1.1.117
   D_Arabinose + NAD+ → D Arabinono 1 4 lactone + H + Nicotinamide adenine dinucleotide reduced  (cytoplasm)
   Genes: YALI0F30811g Closed in the default model.

2. D arabinose 1 dehydrogenase NADP (ARAB1D2), EC 1.1.1.117
   D_Arabinose + NADP+ → D Arabinono 1 4 lactone + H + Nicotinamide adenine dinucleotide phosphate reduced  (cytoplasm)
   Genes: YALI0A15906g Closed in the default model.

3. arabinose reductase (ARABR), EC 1.1.1.2, 1.1.1.21
   L_Arabinose + H + Nicotinamide adenine dinucleotide phosphate reduced → L_Arabinitol + NADP+  (cytoplasm)
   Genes: YALI0D07634g